Lipopolysaccharide Biosynthesis / Recycling in Dinoroseobacter shibae DFL 12 = DSM 16493
Subsystem of KBase model GCF_000018145.1, a genome-scale metabolic model of Dinoroseobacter shibae DFL 12 = DSM 16493. It holds 10 reactions and 1 gene.
The model file names no subsystems; reactions are grouped by the subsystem or pathway that their identifiers have in BiGG, VMH, KEGG or MetaCyc, so a group may be only a fragment of its pathway.

- ATP + heptosyl-heptosyl-kdo2-lipidA => ADP + 4 H+ + phospho-heptosyl-heptosyl-kdo2-lipidA in the cytosol. LPS heptose kinase I (LPS core synthesis), no gene assigned.
- ADP-L-glycero-D-manno-heptose + phospho-heptosyl-heptosyl-kdo2-lipidA => ADP + heptosyl-phospho-heptosyl-heptosyl-kdo2-lipidA in the cytosol. heptosyltransferase III (LPS core synthesis), no gene assigned.
- ATP + heptosyl-phospho-heptosyl-heptosyl-kdo2-lipidA => ADP + H+ + phospho-heptosyl-phospho-heptosyl-heptosyl-kdo2-lipidA in the cytosol. LPS heptose kinase II (LPS core synthesis), no gene assigned.
- CMP-KDO + phospho-heptosyl-phospho-heptosyl-heptosyl-kdo2-lipidA => CMP + H+ + kdo-phospho-heptosyl-phospho-heptosyl-heptosyl-kdo2-lipidA in the cytosol. 3-deoxy-D-manno-octulosonic acid transferase III (LPS core biosynthesis), no gene assigned.
- 4 H+ + dTDP-rhamnose + kdo-phospho-heptosyl-phospho-heptosyl-heptosyl-kdo2-lipidA => dTDP + inner core oligosaccharide lipid A in the cytosol. rhamnosyltransferase I (LPS core biosynthesis), no gene assigned.
- UDP-glucose + inner core oligosaccharide lipid A => UDP + 4 H+ + glucosyl-inner core oligosaccharide lipid A in the cytosol. glucosyltransferase I (LPS core synthesis), no gene assigned.
- UDP-glucose + glucosyl-inner core oligosaccharide lipid A => UDP + galactosyl-glucosyl-inner core oligosaccharide lipid A in the cytosol. galactosyltransferase I (LPS core synthesis), no gene assigned.
- UDP-glucose + galactosyl-glucosyl-inner core oligosaccharide lipid A <=> UDP + glucosyl-galactosyl-glucosyl-inner core oligosaccharide lipid A in the cytosol. glucosyltransferase II (LPS core synthesis), encoded by DSHI_RS21515.
- UDP-glucose + glucosyl-galactosyl-glucosyl-inner core oligosaccharide lipid A => UDP + glucosyl-glucosyl-galactosyl-glucosyl-inner core oligosaccharide lipid A in the cytosol. glucosyltransferase III (LPS core synthesis), no gene assigned.
- ADP-L-glycero-D-manno-heptose + glucosyl-glucosyl-galactosyl-glucosyl-inner core oligosaccharide lipid A => ADP + core oligosaccharide lipid A in the cytosol. heptosyltransferase IV (LPS core synthesis), no gene assigned.